One subsystem of blankName (saracardoso/Metabolic_Models), a genome-scale metabolic model of Homo sapiens: 35 reactions and 21 genes.

reaction | equation | compartment | EC | gene rule | PMID
MAR05258 | albumin + 608 ATP + 1216 H2O -> 608 ADP + 63 alanine + 27 arginine + 17 asparagine + 36 aspartate + 35 cysteine + 62 glutamate + 20 glutamine + 13 glycine + 619 H+ + 16 histidine + 9 isoleucine + 64 leucine + 60 lysine + 7 methionine + 35 phenylalanine + 608 Pi + 24 proline + 28 serine + 29 threonine + 2 tryptophan + 19 tyrosine + 43 valine | cytosol | - | ALB | - Closed in the default model.
MAR05259 | albumin [lysosome] + 608 ATP [lysosome] + 1216 H2O [lysosome] -> 608 ADP [lysosome] + 63 alanine [lysosome] + 27 arginine [lysosome] + 17 asparagine [lysosome] + 36 aspartate [lysosome] + 35 cysteine [lysosome] + 62 glutamate [lysosome] + 20 glutamine [lysosome] + 13 glycine [lysosome] + 619 H+ [cytosol] + 16 histidine [lysosome] + 9 isoleucine [lysosome] + 64 leucine [lysosome] + 60 lysine [lysosome] + 7 methionine [lysosome] + 35 phenylalanine [lysosome] + 608 Pi [lysosome] + 24 proline [lysosome] + 28 serine [lysosome] + 29 threonine [lysosome] + 2 tryptophan [lysosome] + 19 tyrosine [lysosome] + 43 valine [lysosome] | several | - | CTSA or CTSG or LGMN or CTSZ or CTSH or CTSC or CTSD or NAPSA or CTSL or CTSV or CTSK or CTSS or CTSB or TPP1 or CTSW or CTSF or CTSE or CTSO | - Closed in the default model.
MAR05260 | antichymotrypsin + 422 ATP + 844 H2O -> 422 ADP + 34 alanine + 16 arginine + 19 asparagine + 25 aspartate + 3 cysteine + 29 glutamate + 17 glutamine + 16 glycine + 434 H+ + 9 histidine + 20 isoleucine + 59 leucine + 26 lysine + 14 methionine + 25 phenylalanine + 422 Pi + 16 proline + 30 serine + 29 threonine + 3 tryptophan + 9 tyrosine + 24 valine | cytosol | - | - | - Closed in the default model.
MAR05261 | antichymotrypsin + 422 ATP + 844 H2O -> 422 ADP + 34 alanine + 16 arginine + 19 asparagine + 25 aspartate + 3 cysteine + 29 glutamate + 17 glutamine + 16 glycine + 434 H+ + 9 histidine + 20 isoleucine + 59 leucine + 26 lysine + 14 methionine + 25 phenylalanine + 422 Pi + 16 proline + 30 serine + 29 threonine + 3 tryptophan + 9 tyrosine + 24 valine | lysosome | - | CTSA or CTSG or LGMN or CTSZ or CTSH or CTSC or CTSD or NAPSA or CTSL or CTSV or CTSK or CTSS or CTSB or TPP1 or CTSW or CTSF or CTSE or CTSO | - Closed in the default model.
MAR05262 | antitrypsin + 417 ATP + 834 H2O -> 417 ADP + 26 alanine + 7 arginine + 19 asparagine + 24 aspartate + 3 cysteine + 32 glutamate + 18 glutamine + 24 glycine + 432 H+ + 13 histidine + 20 isoleucine + 51 leucine + 34 lysine + 10 methionine + 27 phenylalanine + 417 Pi + 19 proline + 25 serine + 30 threonine + 3 tryptophan + 6 tyrosine + 27 valine | cytosol | - | - | - Closed in the default model.
MAR05263 | antitrypsin + 417 ATP + 834 H2O -> 417 ADP + 26 alanine + 7 arginine + 19 asparagine + 24 aspartate + 3 cysteine + 32 glutamate + 18 glutamine + 24 glycine + 432 H+ + 13 histidine + 20 isoleucine + 51 leucine + 34 lysine + 10 methionine + 27 phenylalanine + 417 Pi + 19 proline + 25 serine + 30 threonine + 3 tryptophan + 6 tyrosine + 27 valine | lysosome | - | CTSA or CTSG or LGMN or CTSZ or CTSH or CTSC or CTSD or NAPSA or CTSL or CTSV or CTSK or CTSS or CTSB or TPP1 or CTSW or CTSF or CTSE or CTSO | - Closed in the default model.
MAR05264 | apoB100 + 4560 ATP + 9120 H2O -> 4560 ADP + 275 alanine + 150 arginine + 247 asparagine + 233 aspartate + 25 cysteine + 298 glutamate + 230 glutamine + 207 glycine + 4584 H+ + 115 histidine + 285 isoleucine + 533 leucine + 357 lysine + 79 methionine + 224 phenylalanine + 4560 Pi + 171 proline + 392 serine + 300 threonine + 37 tryptophan + 151 tyrosine + 252 valine | cytosol | - | - | - Closed in the default model.
MAR05265 | apoB100 + 4560 ATP + 9120 H2O -> 4560 ADP + 275 alanine + 150 arginine + 247 asparagine + 233 aspartate + 25 cysteine + 298 glutamate + 230 glutamine + 207 glycine + 4584 H+ + 115 histidine + 285 isoleucine + 533 leucine + 357 lysine + 79 methionine + 224 phenylalanine + 4560 Pi + 171 proline + 392 serine + 300 threonine + 37 tryptophan + 151 tyrosine + 252 valine | lysosome | - | CTSA or CTSG or LGMN or CTSZ or CTSH or CTSC or CTSD or NAPSA or CTSL or CTSV or CTSK or CTSS or CTSB or TPP1 or CTSW or CTSF or CTSE or CTSO | -
MAR05266 | apo-[ACP] + 123 ATP + 246 H2O -> 123 ADP + 11 alanine + 9 arginine + asparagine + 8 aspartate + 2 cysteine + 5 glutamate + 7 glutamine + 6 glycine + 123 H+ + histidine + 4 isoleucine + 20 leucine + 4 lysine + 5 methionine + 3 phenylalanine + 123 Pi + 9 proline + 8 serine + 6 threonine + 4 tyrosine + 11 valine | cytosol | - | - | - Closed in the default model.
MAR05267 | 86 ATP + 172 H2O + mitoApo-[ACP] -> 86 ADP + 3 alanine + arginine + asparagine + 13 aspartate + cysteine + 9 glutamate + 3 glutamine + 3 glycine + 100 H+ + histidine + 8 isoleucine + 10 leucine + 7 lysine + 5 methionine + 3 phenylalanine + 86 Pi + 5 proline + 3 serine + threonine + 4 tyrosine + 6 valine | mitochondria | - | - | - Closed in the default model.
MAR05268 | apoC1 + 82 ATP + 164 H2O -> 82 ADP + 5 alanine + 4 arginine + asparagine + 4 aspartate + 8 glutamate + 3 glutamine + 3 glycine + 81 H+ + 4 isoleucine + 12 leucine + 9 lysine + 2 methionine + 4 phenylalanine + 82 Pi + 4 proline + 9 serine + 3 threonine + tryptophan + 7 valine | cytosol | - | - | - Closed in the default model.
MAR05269 | apoC2 + 100 ATP + 200 H2O -> 100 ADP + 7 alanine + 2 arginine + asparagine + 4 aspartate + 8 glutamate + 8 glutamine + 5 glycine + 104 H+ + isoleucine + 15 leucine + 6 lysine + 3 methionine + 4 phenylalanine + 100 Pi + 5 proline + 9 serine + 10 threonine + tryptophan + 5 tyrosine + 7 valine | cytosol | - | - | - Closed in the default model.
MAR05270 | apoC3 + 98 ATP + 196 H2O -> 98 ADP + 15 alanine + 4 arginine + 7 aspartate + 5 glutamate + 6 glutamine + 3 glycine + 100 H+ + histidine + 11 leucine + 6 lysine + 3 methionine + 4 phenylalanine + 98 Pi + 3 proline + 12 serine + 5 threonine + 3 tryptophan + 2 tyrosine + 9 valine | cytosol | - | - | - Closed in the default model.
MAR05271 | 2673 ATP + fibrinogen + 5346 H2O -> 2673 ADP + 134 alanine + 134 arginine + 138 asparagine + 176 aspartate + 48 cysteine + 186 glutamate + 110 glutamine + 262 glycine + 2747 H+ + 62 histidine + 104 isoleucine + 166 leucine + 154 lysine + 48 methionine + 98 phenylalanine + 2673 Pi + 114 proline + 278 serine + 182 threonine + 60 tryptophan + 98 tyrosine + 122 valine | cytosol | - | - | - Closed in the default model.
MAR05272 | 2673 ATP + fibrinogen + 5346 H2O -> 2673 ADP + 134 alanine + 134 arginine + 138 asparagine + 176 aspartate + 48 cysteine + 186 glutamate + 110 glutamine + 262 glycine + 2747 H+ + 62 histidine + 104 isoleucine + 166 leucine + 154 lysine + 48 methionine + 98 phenylalanine + 2673 Pi + 114 proline + 278 serine + 182 threonine + 60 tryptophan + 98 tyrosine + 122 valine | lysosome | - | CTSA or CTSG or LGMN or CTSZ or CTSH or CTSC or CTSD or NAPSA or CTSL or CTSV or CTSK or CTSS or CTSB or TPP1 or CTSW or CTSF or CTSE or CTSO | - Closed in the default model.
MAR05273 | 405 ATP + 810 H2O + haptoglobin -> 405 ADP + 30 alanine + 9 arginine + 21 asparagine + 25 aspartate + 12 cysteine + 25 glutamate + 17 glutamine + 31 glycine + 411 H+ + 13 histidine + 18 isoleucine + 31 leucine + 35 lysine + 5 methionine + 8 phenylalanine + 405 Pi + 21 proline + 18 serine + 22 threonine + 8 tryptophan + 21 tyrosine + 36 valine | cytosol | - | - | - Closed in the default model.
MAR05274 | 405 ATP + 810 H2O + haptoglobin -> 405 ADP + 30 alanine + 9 arginine + 21 asparagine + 25 aspartate + 12 cysteine + 25 glutamate + 17 glutamine + 31 glycine + 411 H+ + 13 histidine + 18 isoleucine + 31 leucine + 35 lysine + 5 methionine + 8 phenylalanine + 405 Pi + 21 proline + 18 serine + 22 threonine + 8 tryptophan + 21 tyrosine + 36 valine | lysosome | - | CTSA or CTSG or LGMN or CTSZ or CTSH or CTSC or CTSD or NAPSA or CTSL or CTSV or CTSK or CTSS or CTSB or TPP1 or CTSW or CTSF or CTSE or CTSO | - Closed in the default model.
MAR05275 | 809 ATP + 1618 H2O + plasminogen -> 809 ADP + 37 alanine + 42 arginine + 40 asparagine + 36 aspartate + 48 cysteine + 56 glutamate + 31 glutamine + 62 glycine + 810 H+ + 24 histidine + 22 isoleucine + 48 leucine + 49 lysine + 11 methionine + 21 phenylalanine + 809 Pi + 69 proline + 56 serine + 61 threonine + 19 tryptophan + 30 tyrosine + 48 valine | cytosol | - | - | - Closed in the default model.
MAR05276 | 809 ATP + 1618 H2O + plasminogen -> 809 ADP + 37 alanine + 42 arginine + 40 asparagine + 36 aspartate + 48 cysteine + 56 glutamate + 31 glutamine + 62 glycine + 810 H+ + 24 histidine + 22 isoleucine + 48 leucine + 49 lysine + 11 methionine + 21 phenylalanine + 809 Pi + 69 proline + 56 serine + 61 threonine + 19 tryptophan + 30 tyrosine + 48 valine | lysosome | - | CTSA or CTSG or LGMN or CTSZ or CTSH or CTSC or CTSD or NAPSA or CTSL or CTSV or CTSK or CTSS or CTSB or TPP1 or CTSW or CTSF or CTSE or CTSO | - Closed in the default model.
MAR05277 | 621 ATP + 1242 H2O + prothrombin -> 621 ADP + 42 alanine + 44 arginine + 25 asparagine + 35 aspartate + 26 cysteine + 51 glutamate + 26 glutamine + 49 glycine + 634 H+ + 13 histidine + 22 isoleucine + 51 leucine + 29 lysine + 9 methionine + 21 phenylalanine + 621 Pi + 33 proline + 38 serine + 36 threonine + 14 tryptophan + 21 tyrosine + 37 valine | cytosol | - | - | - Closed in the default model.
MAR05278 | 621 ATP + 1242 H2O + prothrombin -> 621 ADP + 42 alanine + 44 arginine + 25 asparagine + 35 aspartate + 26 cysteine + 51 glutamate + 26 glutamine + 49 glycine + 634 H+ + 13 histidine + 22 isoleucine + 51 leucine + 29 lysine + 9 methionine + 21 phenylalanine + 621 Pi + 33 proline + 38 serine + 36 threonine + 14 tryptophan + 21 tyrosine + 37 valine | lysosome | - | CTSA or CTSG or LGMN or CTSZ or CTSH or CTSC or CTSD or NAPSA or CTSL or CTSV or CTSK or CTSS or CTSB or TPP1 or CTSW or CTSF or CTSE or CTSO | - Closed in the default model.
MAR05279 | MAM00186c + 697 ATP + 1394 H2O -> 697 ADP + 61 alanine + 27 arginine + 34 asparagine + 45 aspartate + 40 cysteine + 42 glutamate + 17 glutamine + 52 glycine + 699 H+ + 19 histidine + 15 isoleucine + 65 leucine + 58 lysine + 10 methionine + 28 phenylalanine + 697 Pi + 32 proline + 41 serine + 30 threonine + 8 tryptophan + 26 tyrosine + 48 valine | cytosol | - | - | - Closed in the default model.
MAR05280 | MAM00186l + 697 ATP + 1394 H2O -> 697 ADP + 61 alanine + 27 arginine + 34 asparagine + 45 aspartate + 40 cysteine + 42 glutamate + 17 glutamine + 52 glycine + 699 H+ + 19 histidine + 15 isoleucine + 65 leucine + 58 lysine + 10 methionine + 28 phenylalanine + 697 Pi + 32 proline + 41 serine + 30 threonine + 8 tryptophan + 26 tyrosine + 48 valine | lysosome | - | CTSA or CTSG or LGMN or CTSZ or CTSH or CTSC or CTSD or NAPSA or CTSL or CTSV or CTSK or CTSS or CTSB or TPP1 or CTSW or CTSF or CTSE or CTSO | - Closed in the default model.
MAR05281 | apoE + 316 ATP + 632 H2O -> 316 ADP + 39 alanine + 34 arginine + asparagine + 11 aspartate + 2 cysteine + 40 glutamate + 32 glutamine + 18 glycine + 320 H+ + 2 histidine + 2 isoleucine + 41 leucine + 13 lysine + 8 methionine + 4 phenylalanine + 316 Pi + 8 proline + 14 serine + 12 threonine + 8 tryptophan + 4 tyrosine + 24 valine | cytosol | - | - | - Closed in the default model.
MAR05282 | apoE + 316 ATP + 632 H2O -> 316 ADP + 39 alanine + 34 arginine + asparagine + 11 aspartate + 2 cysteine + 40 glutamate + 32 glutamine + 18 glycine + 320 H+ + 2 histidine + 2 isoleucine + 41 leucine + 13 lysine + 8 methionine + 4 phenylalanine + 316 Pi + 8 proline + 14 serine + 12 threonine + 8 tryptophan + 4 tyrosine + 24 valine | lysosome | - | CTSA or CTSG or LGMN or CTSZ or CTSH or CTSC or CTSD or NAPSA or CTSL or CTSV or CTSK or CTSS or CTSB or TPP1 or CTSW or CTSF or CTSE or CTSO | -
MAR05283 | apoA1 + 266 ATP + 532 H2O -> 266 ADP + 23 alanine + 17 arginine + 5 asparagine + 16 aspartate + 30 glutamate + 19 glutamine + 11 glycine + 273 H+ + 6 histidine + 41 leucine + 22 lysine + 4 methionine + 8 phenylalanine + 266 Pi + 10 proline + 16 serine + 12 threonine + 5 tryptophan + 7 tyrosine + 15 valine | cytosol | - | - | - Closed in the default model.
MAR05284 | apoA1 + 266 ATP + 532 H2O -> 266 ADP + 23 alanine + 17 arginine + 5 asparagine + 16 aspartate + 30 glutamate + 19 glutamine + 11 glycine + 273 H+ + 6 histidine + 41 leucine + 22 lysine + 4 methionine + 8 phenylalanine + 266 Pi + 10 proline + 16 serine + 12 threonine + 5 tryptophan + 7 tyrosine + 15 valine | lysosome | - | CTSA or CTSG or LGMN or CTSZ or CTSH or CTSC or CTSD or NAPSA or CTSL or CTSV or CTSK or CTSS or CTSB or TPP1 or CTSW or CTSF or CTSE or CTSO | - Closed in the default model.
MAR05285 | 284 ATP + 568 H2O + STAR -> 284 ADP + 21 alanine + 20 arginine + 11 asparagine + 10 aspartate + 5 cysteine + 22 glutamate + 17 glutamine + 21 glycine + 277 H+ + 6 histidine + 10 isoleucine + 31 leucine + 19 lysine + 12 methionine + 6 phenylalanine + 284 Pi + 12 proline + 20 serine + 12 threonine + 5 tryptophan + 4 tyrosine + 21 valine | lysosome | - | CTSA or CTSG or LGMN or CTSZ or CTSH or CTSC or CTSD or NAPSA or CTSL or CTSV or CTSK or CTSS or CTSB or TPP1 or CTSW or CTSF or CTSE or CTSO | - Closed in the default model.
MAR05286 | 192 ATP + GM2A + 384 H2O -> 192 ADP + 10 alanine + 4 arginine + 3 asparagine + 9 aspartate + 8 cysteine + 11 glutamate + 4 glutamine + 13 glycine + 197 H+ + 3 histidine + 12 isoleucine + 28 leucine + 11 lysine + 4 methionine + 5 phenylalanine + 192 Pi + 19 proline + 20 serine + 10 threonine + 3 tryptophan + 4 tyrosine + 12 valine | lysosome | - | CTSA or CTSG or LGMN or CTSZ or CTSH or CTSC or CTSD or NAPSA or CTSL or CTSV or CTSK or CTSS or CTSB or TPP1 or CTSW or CTSF or CTSE or CTSO | - Closed in the default model.
MAR05287 | apocytochrome-C + 324 ATP + 648 H2O -> 324 ADP + 38 alanine + 23 arginine + 5 asparagine + 14 aspartate + 6 cysteine + 15 glutamate + 7 glutamine + 28 glycine + 316 H+ + 10 histidine + 6 isoleucine + 37 leucine + 14 lysine + 14 methionine + 10 phenylalanine + 324 Pi + 26 proline + 25 serine + 10 threonine + 3 tryptophan + 14 tyrosine + 20 valine | lysosome | - | CTSA or CTSG or LGMN or CTSZ or CTSH or CTSC or CTSD or NAPSA or CTSL or CTSV or CTSK or CTSS or CTSB or TPP1 or CTSW or CTSF or CTSE or CTSO | - Closed in the default model.
MAR05288 | 349 ATP + glycogenin + 698 H2O -> 349 ADP + 22 alanine + 12 arginine + 12 asparagine + 26 aspartate + 6 cysteine + 15 glutamate + 14 glutamine + 18 glycine + 360 H+ + 9 histidine + 12 isoleucine + 39 leucine + 18 lysine + 8 methionine + 20 phenylalanine + 349 Pi + 15 proline + 31 serine + 25 threonine + 7 tryptophan + 13 tyrosine + 28 valine | cytosol | 4.2.1.134 | HACD1 or HACD2 | 10395894, 10721716, 15489334, 8602861, 8661012 Closed in the default model.
MAR05290 | apoB48 + 4562 ATP + 9124 H2O -> 4562 ADP + 276 alanine + 150 arginine + 245 asparagine + 234 aspartate + 24 cysteine + 297 glutamate + 231 glutamine + 207 glycine + 4587 H+ + 114 histidine + 287 isoleucine + 536 leucine + 356 lysine + 79 methionine + 224 phenylalanine + 4562 Pi + 171 proline + 393 serine + 299 threonine + 37 tryptophan + 153 tyrosine + 250 valine | lysosome | - | CTSA or CTSG or LGMN or CTSZ or CTSH or CTSC or CTSD or NAPSA or CTSL or CTSV or CTSK or CTSS or CTSB or TPP1 or CTSW or CTSF or CTSE or CTSO | -
MAR05291 | 474 ATP + 948 H2O + LPL -> 474 ADP + 34 alanine + 22 arginine + 20 asparagine + 22 aspartate + 10 cysteine + 31 glutamate + 13 glutamine + 32 glycine + 470 H+ + 16 histidine + 25 isoleucine + 38 leucine + 35 lysine + 7 methionine + 21 phenylalanine + 474 Pi + 20 proline + 43 serine + 25 threonine + 9 tryptophan + 17 tyrosine + 35 valine | lysosome | - | - | - Closed in the default model.
MAR09817 | 104 ATP + 208 H2O + thioredoxin -> 104 ADP + 8 alanine + 3 asparagine + 7 aspartate + 5 cysteine + 10 glutamate + 5 glutamine + 5 glycine + 109 H+ + histidine + 4 isoleucine + 6 leucine + 12 lysine + 3 methionine + 9 phenylalanine + 104 Pi + 3 proline + 7 serine + 4 threonine + tryptophan + tyrosine + 11 valine | cytosol | - | - | - Closed in the default model.
MAR09818 | 165 ATP + 330 H2O + mitothioredoxin -> 165 ADP + 11 alanine + 9 arginine + 4 asparagine + 12 aspartate + 3 cysteine + 6 glutamate + 10 glutamine + 10 glycine + 163 H+ + 3 histidine + 9 isoleucine + 15 leucine + 11 lysine + 4 methionine + 6 phenylalanine + 165 Pi + 12 proline + 8 serine + 12 threonine + 2 tryptophan + 2 tyrosine + 17 valine | cytosol | - | - | - Closed in the default model.

Genes: ALB, CTSA, CTSG, LGMN, CTSZ, CTSH, CTSC, CTSD, NAPSA, CTSL, CTSV, CTSK, CTSS, CTSB, TPP1, CTSW, CTSF, CTSE, CTSO, HACD1, HACD2

Subsystem: Protein degradation